AGORA2 Salmonella enterica subsp enterica serovar Paratyphi A str ATCC 9150: Bile acid metabolism
Organism: Salmonella enterica subsp enterica serovar Paratyphi A str ATCC 9150
3 reactions and 1 gene.

1. Glycodeoxycholate hydrolysis by bile salt hydrolase (EC 3.5.1.24), periplasmatic
   Glycodeoxycholic Acid + H2O => deoxycholic acid + Glycine + H+  (periplasm)

2. rxn03289
   3alpha,7alpha,12alpha,24-Tetrahydroxy-5beta-cholestanoyl-CoA + NAD+ <=> 3alpha,7alpha,12alpha-trihydroxy-24-oxo-5beta-cholestan-26-oyl-CoA(4-) + H+ + NADH  (cytosol)
   Genes: SEEPA511_RS16845

3. Taurodeoxycholate hydrolysis by bile salt hydrolase (EC 3.5.1.24), periplasmatic
   H2O + Taurodeoxycholic acid => deoxycholic acid + Taurine  (periplasm)